Gut microbiome atlas model msp_0373: Tyrosine metabolism
Organism: [Clostridium] sp. 2789STDY5608884 (metagenomic species pangenome msp_0373)
5 reactions.
The model file names no subsystems; reactions are grouped by the subsystem or pathway that their identifiers have in BiGG, VMH, KEGG or MetaCyc, so a group may be only a fragment of its pathway.

1. 3-Fumarylpyruvate acylhydrolase (rxn00801), EC 3.7.1.5
   H2O + 3-Fumarylpyruvate → Pyruvate + H+ + Fumarate  (cytosol)

2. rxn01203, EC 4.1.2.-
   2,4-Dihydroxyhept-2-enedioate → Pyruvate + 4-Oxobutanoate  (cytosol)

3. 4-Hydroxyphenylacetate:CoA ligase (AMP-forming) (rxn01946), EC 6.2.1.30, 6.2.1.-
   ATP + CoA + H+ + 4-Hydroxyphenylacetate → PPi + AMP + 4-Hydroxyphenylacetyl-CoA  (cytosol)

4. 4-Hydroxyphenylethanol:NAD+ oxidoreductase (rxn02996), EC 1.1.1.90
   NADH + H+ + 4-Hydroxyphenylacetaldehyde → NAD + Tyrosol  (cytosol)

5. 3,4-Dihydroxyphenylethyleneglycol:NAD+ oxidoreductase (rxn03333), EC 1.1.1.1
   NADH + H+ + 3,4-Dihydroxymandelaldehyde → NAD + 3,4-Dihydroxyphenylethyleneglycol  (cytosol)